One subsystem of Path2Models BMID000000142141, a genome-scale metabolic model of Klebsiella pneumoniae subsp. pneumoniae 1084: 4 reactions and 5 genes.
The model assigns no subsystems; reactions are grouped by the KEGG pathway of their KEGG reaction, so a group may be only a fragment of its pathway. Arrows are two-way because the pipeline did not curate directions.

reaction | equation | compartment | EC | gene rule | PMID
chorismate hydroxymutase | chorismate(2-) <=> isochorismate(2-) | intracellular | 5.4.4.2, 5.4.99.6 | A79E_1439 or A79E_3629 or A79E_1711 | -
isochorismate pyruvate-lyase (salicylate-forming) | pyruvate + salicylate <=> isochorismate(2-) | intracellular | 4.2.99.21 | A79E_1711 | -
Isochorismate pyruvate-hydrolase | H2O + isochorismate(2-) <=> 2,3-dihydroxy-2,3-dihydrobenzoate + pyruvate | intracellular | 3.3.2.1 | A79E_3627 | -
2,3-dihydro-2,3-dihydroxybenzoate:NAD+ oxidoreductase | H(+) + NADH(2-) + 2,3-dihydroxybenzoate <=> 2,3-dihydroxy-2,3-dihydrobenzoate + NAD(+) | intracellular | 1.3.1.28 | A79E_3626 | -

Subsystem: Biosynthesis of siderophore group nonribosomal peptides